Beta oxidation of poly-unsaturated fatty acids (mitochondrial) in Homo sapiens
Subsystem of Generic genome-scale metabolic model of Homo sapiens (lalith747/se23ucab012-imat-metabolic-pipeline), a genome-scale metabolic model of Homo sapiens. It holds 22 reactions and 8 genes.

1. acetyl-CoA C-acyltransferase (MAR01174), EC 2.3.1.16, 1.1.1.211
   3-oxo-10(R)-hydroxy-octadeca-(6E,8E,12Z)-trienoate + CoA → 8(R)-hydroxy-hexadeca-(4E,6E,10Z)-trienoate + acetyl-CoA  (mitochondria)
   Genes: HADHA and HADHB and ACAA2
   Evidence: PMID 11356170

2. acyl-CoA oxidase (8(R)-hydroxy-hexadeca-(4E,6E,10Z)-trienoate) (MAR01175), EC 1.3.3.6
   8(R)-hydroxy-hexadeca-(4E,6E,10Z)-trienoate + O2 → 8(R)-hydroxy-hexadeca-(2E,4E,6E,10Z)-tetraenoate + H2O2  (mitochondria)
   Genes: ACOX3 or ACOX1
   Evidence: PMID 11356170

3. 2,4-dienoyl-CoA reductase (8(R)-hydroxy-hexadeca-(2E,4E,6E,10Z)-tetraenoate) (MAR01176), EC 1.3.1.34
   8(R)-hydroxy-hexadeca-(2E,4E,6E,10Z)-tetraenoate + H+ + NADPH → 8(R)-hydroxy-hexadeca-(2E,6E,10Z)-trienoate + NADP+  (mitochondria)
   Genes: DECR1
   Evidence: PMID 11356170

4. hydroxyacyl-CoA dehydrogenase trifunctional multienzyme complex (MAR01177), EC 4.2.1.17
   8(R)-hydroxy-hexadeca-(2E,6E,10Z)-trienoate + H2O → 3(S),8(R)-dihydroxy-(6E,10Z)-hexadecadienoate  (mitochondria)
   Genes: HADHA
   Evidence: PMID 11356170

5. 3-hydroxyacyl-CoA dehydrogenase (3(S),8(R)-dihydroxy-(6E,10Z)-hexadecadienoate) (MAR01178), EC 1.1.1.35, 1.1.1.211
   3(S),8(R)-dihydroxy-(6E,10Z)-hexadecadienoate + NAD+ → 3-oxo-8(R)-hydroxy-hexadeca-(6E,10Z)-dienoate + H+ + NADH  (mitochondria)
   Genes: HSD17B10 and HADHA and HADH
   Evidence: PMID 11356170

6. acetyl-CoA C-acyltransferase (3-oxo-8(R)-hydroxy-hexadeca-(6E,10Z)-dienoate) (MAR01179), EC 2.3.1.16, 1.1.1.211
   3-oxo-8(R)-hydroxy-hexadeca-(6E,10Z)-dienoate + CoA → 6(R)-hydroxy-tetradeca-(4E,8Z)-dienoate + acetyl-CoA  (mitochondria)
   Genes: HADHA and HADHB and ACAA2
   Evidence: PMID 11356170

7. acyl-CoA oxidase (6(R)-hydroxy-tetradeca-(4E,8Z)-dienoate) (MAR01180), EC 1.3.3.6
   6(R)-hydroxy-tetradeca-(4E,8Z)-dienoate + O2 → 6(R)-hydroxy-tetradeca-(2E,4E,8Z)-trienoate + H2O2  (mitochondria)
   Genes: ACOX3 or ACOX1
   Evidence: PMID 11356170
   MetaNetX MNXR206695

8. 2,4-dienoyl-CoA reductase (6(R)-hydroxy-tetradeca-(2E,4E,8Z)-trienoate) (MAR01181), EC 1.3.1.34
   6(R)-hydroxy-tetradeca-(2E,4E,8Z)-trienoate + H+ + NADPH ⇌ 6(R)-hydroxy-tetradeca-(2E,8Z)-dienoate + NADP+  (mitochondria)
   Genes: DECR1
   Evidence: PMID 11356170
   MetaNetX MNXR206698

9. hydroxyacyl-CoA dehydrogenase trifunctional multienzyme complex (MAR01182), EC 4.2.1.17
   6(R)-hydroxy-tetradeca-(2E,8Z)-dienoate + H2O → 3(S),6(R)-dihydroxy-tetradec-(8Z)-enoate  (mitochondria)
   Genes: HADHA
   Evidence: PMID 11356170
   MetaNetX MNXR206696

10. 3-hydroxyacyl-CoA dehydrogenase (3(S),6(R)-dihydroxy-tetradec-(8Z)-enoate) (MAR01183), EC 1.1.1.35, 1.1.1.211
   3(S),6(R)-dihydroxy-tetradec-(8Z)-enoate + NAD+ → 3-oxo-6(R)-hydroxy-tetradec-8-cis-enoate + H+ + NADH  (mitochondria)
   Genes: HSD17B10 and HADHA and HADH
   Evidence: PMID 11356170

11. acetyl-CoA C-acyltransferase (3-oxo-6(R)-hydroxy-tetradec-8-cis-enoate) (MAR01184), EC 2.3.1.16, 1.1.1.211
   3-oxo-6(R)-hydroxy-tetradec-8-cis-enoate + CoA → 4(R)-hydroxy-dodec-(6Z)-enoate + acetyl-CoA  (mitochondria)
   Genes: HADHA and HADHB and ACAA2
   Evidence: PMID 11356170

12. acetyl-CoA C-acyltransferase (3-oxo-8(S)-hydroxy-hexadeca-(6E,10Z)-dienoate) (MAR01221), EC 2.3.1.16, 1.1.1.211
   3-oxo-8(S)-hydroxy-hexadeca-(6E,10Z)-dienoate + CoA ⇌ 6(S)-hydroxy-tetradeca-(4E,8Z)-dienoate + acetyl-CoA  (mitochondria)
   Genes: HADHA and HADHB and ACAA2
   Evidence: PMID 11356170

13. acyl-CoA oxidase (6(S)-hydroxy-tetradeca-(4E,8Z)-dienoate) (MAR01223), EC 1.3.3.6
   6(S)-hydroxy-tetradeca-(4E,8Z)-dienoate + O2 → 6(S)-hydroxy-tetradeca-(2E,4E,8Z)-trienoate + H2O2  (mitochondria)
   Genes: ACOX3 or ACOX1
   Evidence: PMID 11356170
   MetaNetX MNXR206701

14. 2,4-dienoyl-CoA reductase (6(S)-hydroxy-tetradeca-(2E,4E,8Z)-trienoate) (MAR01222), EC 1.3.1.34
   6(S)-hydroxy-tetradeca-(2E,4E,8Z)-trienoate + H+ + NADPH ⇌ 6(S)-hydroxy-tetradeca-(2E,8Z)-dienoate + NADP+  (mitochondria)
   Genes: DECR1
   Evidence: PMID 11356170
   MetaNetX MNXR206706

15. hydroxyacyl-CoA dehydrogenase trifunctional multienzyme complex (MAR01224), EC 4.2.1.17
   6(S)-hydroxy-tetradeca-(2E,8Z)-dienoate + H2O → 3(S),6(S)-dihydroxy-tetradec-(8Z)-enoate  (mitochondria)
   Genes: HADHA
   Evidence: PMID 11356170
   MetaNetX MNXR206704

16. 3-hydroxyacyl-CoA dehydrogenase (3(S),6(S)-dihydroxy-tetradec-(8Z)-enoate) (MAR01225), EC 1.1.1.35, 1.1.1.211
   3(S),6(S)-dihydroxy-tetradec-(8Z)-enoate + NAD+ → 3-oxo-6(S)-hydroxy-tetradec-(8Z)-enoate + H+ + NADH  (mitochondria)
   Genes: HSD17B10 and HADHA and HADH
   Evidence: PMID 11356170

17. acetyl-CoA C-acyltransferase (3-oxo-6(S)-hydroxy-tetradec-(8Z)-enoate) (MAR01226), EC 2.3.1.16, 1.1.1.211
   3-oxo-6(S)-hydroxy-tetradec-(8Z)-enoate + CoA → 4(S)-hydroxy-dodec-(6Z)-enoate + acetyl-CoA  (mitochondria)
   Genes: HADHA and HADHB and ACAA2
   Evidence: PMID 11356170

18. acetyl-CoA C-acyltransferase (MAR01216), EC 2.3.1.16, 1.1.1.211
   3-oxo-10(S)-hydroxy-octadeca-(6E,8E,12Z)-trienoate + CoA → 8(S)-hydroxy-hexadeca-(4E,6E,10Z)-trienoate + acetyl-CoA  (mitochondria)
   Genes: HADHA and HADHB and ACAA2
   Evidence: PMID 11356170

19. acyl-CoA oxidase (8(S)-hydroxy-hexadeca-(4E,6E,10Z)-trienoate) (MAR01217), EC 1.3.3.6
   8(S)-hydroxy-hexadeca-(4E,6E,10Z)-trienoate + O2 → 8(S)-hydroxy-hexadeca-(2E,4E,6E,10Z)-tetraenoate + H2O2  (mitochondria)
   Genes: ACOX3 or ACOX1
   Evidence: PMID 11356170
   MetaNetX MNXR206691

20. 2,4-dienoyl-CoA reductase (8(S)-hydroxy-hexadeca-(2E,4E,6E,10Z)-tetraenoate) (MAR01218), EC 1.3.1.34
   8(S)-hydroxy-hexadeca-(2E,4E,6E,10Z)-tetraenoate + H+ + NADPH → 8(S)-hydroxy-hexadeca-(2E,6E,10Z)-trienoate + NADP+  (mitochondria)
   Genes: DECR1
   Evidence: PMID 11356170
   MetaNetX MNXR206697

21. hydroxyacyl-CoA dehydrogenase trifunctional multienzyme complex (MAR01219), EC 4.2.1.17
   3(S),8(S)-dihydroxy-(6E,10Z)-hexadecadienoate ⇌ 8(S)-hydroxy-hexadeca-(2E,6E,10Z)-trienoate + H2O  (mitochondria)
   Genes: HADHA
   Evidence: PMID 11356170
   MetaNetX MNXR206692

22. 3-hydroxyacyl-CoA dehydrogenase (3(S),8(S)-dihydroxy-(6E,10Z)-hexadecadienoate) (MAR01220), EC 1.1.1.35, 1.1.1.211
   3(S),8(S)-dihydroxy-(6E,10Z)-hexadecadienoate + NAD+ ⇌ 3-oxo-8(S)-hydroxy-hexadeca-(6E,10Z)-dienoate + H+ + NADH  (mitochondria)
   Genes: HSD17B10 and HADHA and HADH
   Evidence: PMID 11356170